109328.8 (emmamglass/ProbioticsAndWomensHealth), a genome-scale metabolic model of Leptotrichia trevisanii: subsystems with one or two reactions
The model file names no subsystems; reactions are grouped by the subsystem or pathway that their identifiers have in BiGG, VMH, KEGG or MetaCyc, so a group may be only a fragment of its pathway.
Gene identifiers with a prefix, such as and:GRQ40_09200, appear to be sequence matches in KEGG and can belong to other species.

- L-Ascorbate + Protein N-pros-phosphohistidine <-> L-Ascorbate 6-phosphate + Protein histidine in the cytosol. rxn07486 (EC 2.7.1.69), encoded by and:GRQ40_09200 or lte:JMUB4039_0280 or lte:JMUB4039_0278 or lba:Lebu_1004 or lte:JMUB4039_1604 or lhf:JCM16775_0136 or lte:JMUB4039_1606.
- H2O + L-Ascorbate 6-phosphate <-> 3-keto-L-gulonate-6-phosphate in the cytosol. L-ascorbate 6-phosphate lactonase (EC 3.1.1.-), encoded by lte:JMUB4039_0281.
Subsystem: Ascorbate and aldarate metabolism

- 4-Carboxymuconolactone + H+ -> 3-oxoadipate-enol-lactone + CO2 in the cytosol. 4-Carboxymuconolactone carboxy-lyase (EC 4.1.1.44), encoded by bsa:Bacsa_1222 or lte:JMUB4039_0748 or vbc:C5Q97_18630 or fad:CDH04_06500.
Subsystem: Benzoate degradation

- L-Alanine <-> D-Alanine in the cytosol. ALAR (EC 5.1.1.1), encoded by lte:JMUB4039_1814 or rrs:RoseRS_2559 or lte:JMUB4039_1939.
- 2 D-Alanine + ATP -> ADP + Phosphate + Ala-Ala + H+ in the cytosol. ALAALAr (EC 6.3.2.4), encoded by lte:JMUB4039_0630.
Subsystem: D-Alanine metabolism

- NAD + Butyryl-CoA <-> NADH + Crotonyl-CoA + H+ in the cytosol. Crotonyl-Coa Reductase (Nad+) (EC 1.3.1.44, 1.3.8.1), encoded by lte:JMUB4039_1586.
Subsystem: Lysine degradation

- Propionyl-CoA + NADP <-> Acrylyl-CoA + NADPH + H+ in the cytosol. Propanoyl-Coa:Nadp+ 2-Oxidoreductase, Nucleus (EC 1.3.1.-, 1.3.1.84), encoded by vmo:VMUT_1233.
Subsystem: Carbon fixation pathways in prokaryotes

- 1,2-Dihydronaphthalene-1,2-diol + NADP -> 1,2-Naphthalenediol + NADPH + H+ in the cytosol. 1,2-Dihydronaphthalene-1,2-diol dehydrogenase (EC 1.3.1.20), encoded by vcy:IX92_17810 or ppy:PPE_00921.
- Chloral hydrate + NADH + H+ <-> Trichloroethanol + H2O + NAD in the cytosol. Trichloroethanol:NAD+ oxidoreductase (EC 1.1.1.1), encoded by lte:JMUB4039_1758.
Subsystem: Metabolism of xenobiotics by cytochrome P450

- H2O + (R)-Prunasin <-> Mandelonitrile + ALPHA-D-GLUCOSE in the cytosol. (R)-Prunasin beta-D-glucohydrolase (EC 3.2.1.118), encoded by salh:HMF8227_00894.
- (R)-Prunasin + ALPHA-D-GLUCOSE <-> (R)-Amygdalin + H2O in the cytosol. amygdalin beta-glucosidase (EC 3.2.1.117), encoded by salh:HMF8227_00894.
Subsystem: Cyanoamino acid metabolism

- beta-D-Glucosyl-2-coumarinate + H2O <-> 2-Coumarinate + beta-D-Glucose in the cytosol. Beta-D-Glucosyl-2-Coumarinate Glucohydrolase (EC 3.2.1.21), encoded by salh:HMF8227_00894.
- 5-Hydroxyferuloyl-CoA + S-Adenosyl-L-methionine <-> Sinapoyl-CoA + S-Adenosyl-homocysteine + H+ in the cytosol. S-Adenosyl-L-Methionine:Caffeoyl-Coa 3-O-Methyltransferase (EC 2.1.1.104), encoded by fnu:FN0314.
Subsystem: Phenylpropanoid biosynthesis

- Pyruvate + NAD + CoA <-> NADH + CO2 + Acetyl-CoA in the cytosol. Pyruvate Dehydrogenase (EC 1.2.1.-, 1.2.1.M10, 1.2.4.1), encoded by lhf:JCM16775_0838 or lte:JMUB4039_0651 or lba:Lebu_0542 or lba:Lebu_0541.
Subsystem: pyruvate fermentation to acetate and lactate I

- Aminofructose 6-phosphate + ribose-5-phosphate <-> Iminoerythrose 4-phosphate + Sedoheptulose7-phosphate in the cytosol. 1-deoxy-1-imino-D-erythrose 4-phosphate synthase (EC 2.2.1.1), encoded by lte:JMUB4039_0273 or lte:JMUB4039_1608 or lte:JMUB4039_2028 or lte:JMUB4039_0272 or lte:JMUB4039_1607 or apv:Apar_0129 or lte:JMUB4039_2029.
Subsystem: Biosynthesis of ansamycins

- D-fructose-6-phosphate + Glyceraldehyde3-phosphate <-> D-Erythrose4-phosphate + D-Xylulose5-phosphate in the cytosol. Transketolase, Putative (EC 2.2.1.1), encoded by lte:JMUB4039_0273 or lte:JMUB4039_1608 or lte:JMUB4039_2028 or lte:JMUB4039_0272 or lte:JMUB4039_1607 or apv:Apar_0129 or lte:JMUB4039_2029.
- Glycerone-phosphate + D-Erythrose4-phosphate <-> Sedoheptulose 1,7-bisphosphate in the cytosol. Sedoheptulose 1,7-Bisphosphate D-Glyceraldehyde-3-Phosphate-Lyase (EC 4.1.2.-, 4.1.2.13), encoded by lte:JMUB4039_0193 or lte:JMUB4039_0600.
Subsystem: Carbon fixation in photosynthetic organisms

- Glu-tRNA(Gln) + H2O + ATP + L-Glutamine <-> Gln-tRNA(Gln) + ADP + Phosphate + L-Glutamate + H+ in the cytosol. Glu-Trna(Gln):L-Glutamine Amido-Ligase(Adp-Forming) (EC 6.3.5.7), encoded by lte:JMUB4039_0172 or lte:JMUB4039_0176 or lba:Lebu_2244.
- Asn-tRNA(Asn) + ADP + Phosphate + L-Glutamate + 2 H+ <-> Asp-tRNA(Asn) + H2O + ATP + L-Glutamine in the cytosol. Asp-tRNA(Asn):L-glutamine amido-ligase (ADP-forming) (EC 6.3.5.6), encoded by lte:JMUB4039_0172 or lte:JMUB4039_0176 or lba:Lebu_2244.
Subsystem: Aminoacyl-tRNA biosynthesis

- Glycerone + Phosphoenolpyruvate -> Pyruvate + Glycerone-phosphate in the cytosol. Phosphoenolpyruvate:glycerone phosphotransferase (EC 2.7.1.121), encoded by cai:Caci_1098 or amd:AMED_7746 or lte:JMUB4039_1547.
Subsystem: glycerol degradation V

- scyllo-Inositol + NADP <-> 2-Inosose + NADPH + H+ in the cytosol. scyllo-inositol:NADP+ oxidoreductase (EC 1.1.1.-, 1.1.1.371), encoded by cate:C2869_01925 or lte:JMUB4039_0993.
Subsystem: Inositol phosphate metabolism

- 3-Oxostearoyl-CoA + NADPH + H+ <-> 3-Hydroxystearoyl-CoA + NADP in the cytosol. rxn07573 (EC 1.1.1.-), encoded by lte:JMUB4039_0360 or lte:JMUB4039_1809.
Subsystem: Biosynthesis of unsaturated fatty acids

- FADH2 + Acrylyl-CoA -> FAD + Propionyl-CoA in the cytosol. Propanoyl-Coa:(Acceptor) 2,3-Oxidoreductase (EC 1.3.99.3), encoded by shg:Sph21_0824.
Subsystem: beta-Alanine metabolism

- Acetate + ATP <-> Acetylphosphate + ADP in the cytosol. Acetate Kinase (Ec:2.7.2.1) (EC 2.7.2.15), encoded by lte:JMUB4039_2220.
- Phosphate + Acetyl-CoA <-> CoA + Acetylphosphate in the cytosol. Acetyl-Coa:Phosphate Acetyltransferase (EC 2.3.1.8), encoded by lte:JMUB4039_2221 or lhf:JCM16775_2443 or rtg:NCTC13098_06494.
Subsystem: Taurine and hypotaurine metabolism

- (R)-Lipoic acid + ATP -> PPi + Lipoyl-AMP in the cytosol. ATP:lipoate adenylyltransferase (EC 2.7.7.63), encoded by lte:JMUB4039_0652.
- Lipoyl-AMP + Apoprotein <-> Protein N6-(lipoyl)lysine + AMP + 2 H+ in the cytosol. rxn07585 (EC 2.7.7.63), encoded by lte:JMUB4039_0652.
Subsystem: Lipoic acid metabolism

- O-Acetyl-L-serine + Selenide <-> Selenocysteine + Acetate in the cytosol. O3-Acetyl-L-serine acetate-lyase (adding hydrogen sulfide) (EC 2.5.1.47), encoded by lte:JMUB4039_0124.
Subsystem: superpathway of seleno-compound metabolism

- GM2 + H2O <-> N-Acetyl-beta-D-galactosamine + GM3 in the cytosol. N-Acetyl-D-galactosaminyl-(N-acetylneuraminyl)-D-galactosyl-D- glucosylceramide N-acetylhexosaminohydrolase (EC 3.2.1.52), encoded by erm:EYR00_13265.
Subsystem: Glycosphingolipid biosynthesis - ganglio series

- NAD + CoA + 2-Oxoglutarate <-> Succinyl-CoA + NADH + CO2 in the cytosol. 2-Oxoglutarate dehydrogenase complex (EC 1.2.1.M9, 1.2.4.2, 1.8.1.4), encoded by lte:JMUB4039_0651.
Subsystem: superpathway of cytosolic glycolysis (plants), pyruvate dehydrogenase and TCA cycle

- 3-Ketolactose + H2O <-> 3-Keto-beta-D-galactose + beta-D-Glucose in the cytosol. 3-Ketolactose Hydrolase (EC 3.2.1.23), encoded by lacy:A4V08_16565.
Subsystem: lactose degradation II

- LacCer + H2O <-> alpha-D-Galactose + Glucocerebroside in the cytosol. R06099 (EC 3.2.1.23), encoded by lacy:A4V08_16565.
- Sulfatide + H2O <-> Cerebroside + Sulfate + H+ in the cytosol. Sulfatide sulfohydrolase (EC 3.1.6.1, 3.1.6.8), encoded by vir:X953_15095.
Subsystem: Sphingolipid metabolism

- cis-3-Chloro-2-propene-1-ol + NAD <-> cis-3-Chloroallyl aldehyde + NADH + H+ in the cytosol. cis-3-Chloro-2-propene-1-ol:NAD+ oxidoreductase (EC 1.1.1.1), encoded by lte:JMUB4039_1758 or lte:JMUB4039_0382.
- Ethyne + H2O + ATP + H+ + Reducedferredoxin <-> Ethylene + ADP + Phosphate + Oxidizedferredoxin in the cytosol. Reduced Ferredoxin:Acetylene Oxidoreductase (Atp-Hydrolysing) (EC 1.18.6.1), encoded by csq:CSCA_0243 or fva:FV113G1_32030.
Subsystem: Chloroalkane and chloroalkene degradation

- (2-Naphthyl)methanol + NAD <-> 2-Naphthaldehyde + NADH + H+ in the cytosol. Alcohol:Nad+ Oxidoreductase (EC 1.1.1.1), encoded by lte:JMUB4039_1758 or lte:JMUB4039_0382.
- 1-Naphthalenemethanol + NAD <-> 1-Naphthaldehyde + NADH + H+ in the cytosol. 1-Hydroxymethylnaphthalene:Nad+ Oxidoreductase (EC 1.1.1.1), encoded by lte:JMUB4039_1758 or lte:JMUB4039_0382.
Subsystem: Naphthalene degradation

- 3,4-Dihydroxymandelaldehyde + NADH + H+ <-> 3,4-Dihydroxyphenylethyleneglycol + NAD in the cytosol. 3,4-Dihydroxyphenylglycolaldehyde Reductase (EC 1.1.1.1), encoded by lte:JMUB4039_1758 or lte:JMUB4039_0382.
Subsystem: Tyrosine metabolism

- Retinol + NAD <-> Retinal + NADH + H+ in the cytosol. Retinol Dehydrogenase (EC 1.1.1.1, 1.1.1.105), encoded by lte:JMUB4039_1758.
Subsystem: Retinol metabolism

- CMP-KDO + kdo2-lipid iva <-> Kdo3-lipid IVA + CMP + H+ in the cytosol. Cmp-3-Deoxy-D-Manno-Oct-2-Ulosonate:(Kdo)2-Lipid Iva 3-Deoxy-D-Manno-Oct-2-Ulosonate Transferase [(2->8) Glycosidic Bond-Forming] (EC 2.4.99.14), encoded by lsz:JCM16776_0666 or hhl:Halha_2401 or hni:W911_10755 or hor:Hore_18890.
Subsystem: Kdo transfer to lipid IVA III (Chlamydia)

- (4S,7R)-4-Isopropenyl-7-methyl-2-oxo-oxepanone + H2O -> (3S)-6-Hydroxy-3-isopropenyl-heptanoate + H+ in the cytosol. 4-isopropenyl-7-methyloxepan-2-one lactonohydrolase (EC 3.1.1.83), encoded by lmoi:VV02_08280 or lmoi:VV02_16325 or lte:JMUB4039_2054.
Subsystem: Limonene and pinene degradation

- 2-Oxepanone + H2O -> 6-Hydroxyhexanoate + H+ in the cytosol. epsilon-Caprolactone lactonohydrolase (EC 3.1.1.-, 3.1.1.17), encoded by lmoi:VV02_08280 or lmoi:VV02_16325 or lte:JMUB4039_2054.
Subsystem: Caprolactam degradation

- Chloroacetic acid + H2O <-> Cl- + Glycolate + H+ in the cytosol. Chloroacetic acid halidohydrolase (EC 3.8.1.2, 3.8.1.3), encoded by lte:JMUB4039_1717.
Subsystem: Chlorocyclohexane and chlorobenzene degradation

- Estrone 3-sulfate + H2O -> Estrone + Sulfate + H+ in the cytosol. Estrone 3-sulfate sulfohydrolase (EC 3.1.6.1, 3.1.6.2), encoded by vir:X953_15095.
Subsystem: Steroid hormone biosynthesis

- Dolichyl phosphate + H+ + GDP-mannose <-> Dolichyl phosphate D-mannose + GDP in the cytosol. GDPmannose:dolichyl-phosphate O-beta-D-mannosyltransferase (EC 2.4.1.83), encoded by lagg:B0E33_08720.
Subsystem: N-Glycan biosynthesis

- Acrylamide + H2O -> Acrylate + NH3 in the cytosol. Acrylamidase (EC 3.5.1.4), encoded by lagg:B0E33_10030.
Subsystem: Styrene degradation

- H2O + Trehalose 6-phosphate <-> beta-D-Glucose + beta-D-Glucose 6-phosphate in the cytosol. R06113 (EC 3.2.1.122, 3.2.1.93), encoded by lte:JMUB4039_0935 or lte:JMUB4039_1533.
Subsystem: trehalose degradation I (low osmolarity)

- NAD + FMNH2 <-> NADH + FMN + H+ in the cytosol. FMNH2:NAD+ oxidoreductase (EC 1.5.1.-, 1.5.1.29, 1.5.1.39), encoded by lte:JMUB4039_1795.
- NADPH + FMN + H+ <-> NADP + FMNH2 in the cytosol. FMN reductase (EC 1.5.1.-, 1.5.1.29, 1.5.1.38), encoded by lte:JMUB4039_1795.
Subsystem: Butirosin and neomycin biosynthesis

- Molybdate + 5'-O-{[({[(5aR,8R,9aR)-2-amino-4-oxo-6-sulfanyl-7-sulfido-3,5,5a,8,9a,10-hexahydro-4H-pyrano[3,2-g]pteridin-8-yl]methoxy}phosphinato)oxy]phosphinato}adenosine + H+ <-> Mo-molybdopterin + H2O + AMP in the cytosol. Adenylyl-Molybdopterin:Molybdate Molybdate Transferase (Amp-Forming) (EC 2.10.1.1), encoded by aai:AARI_04680 or iva:Isova_2221.
Subsystem: molybdenum cofactor biosynthesis

- Isochorismate -> SALC + Pyruvate in the cytosol. Isochorismate Pyruvate-Lyase (Salicylate-Forming) (EC 4.2.99.21), encoded by amr:AM1_2333.
Subsystem: Biosynthesis of siderophore group nonribosomal peptides

- Demethylphosphinothricin + Acetyl-CoA <-> N-Adpt + CoA + H+ in the cytosol. acetyl-CoA:demethylphosphinothricin N-acetyltransferase (EC 2.3.1.-, 2.3.1.183), encoded by strc:AA958_19955.
Subsystem: Phosphonate and phosphinate metabolism

- D-Ribulose5-phosphate <-> D-Arabinose5-phosphate in the cytosol. D-Arabinose-5-Phosphate Aldose-Ketose-Isomerase (EC 5.3.1.13), encoded by lte:JMUB4039_0516.
Subsystem: superpathway of (Kdo)2-lipid A biosynthesis

- Acetoacetyl-CoA + H2O + Acetyl-CoA -> CoA + H+ + HMG-CoA in the cytosol. Hydroxymethylglutaryl Coa Synthase, Mitochondrial (EC 2.3.3.10, 4.1.3.5), encoded by lte:JMUB4039_1474.
Subsystem: Synthesis and degradation of ketone bodies

- GDP-mannose + 6-O-phosphonato-beta-D-fructofuranose <-> Mannosylfructose 6-phosphate + GDP in the cytosol. GDP-mannose: D-fructose-6-phosphate 2-alpha-D-mannosyltransferase (EC 2.4.1.246), encoded by agc:BSY240_1856.
Subsystem: mannosylfructose biosynthesis

- 2 N5-formyl-N5-hydroxy-L-ornithine + L-2,4-Diaminobutyrate + L-Glutamate + L-Lysine + L-Arginine + 2 L-Serine + L-Tyrosine + 2 L-Threonine <-> ferribactin + 12 H2O in the cytosol. RXN-11126, no gene assigned.
- 11 ATP + L-Glutamate + L-Lysine + L-Arginine + 2 L-Serine + L-Tyrosine + 2 L-Threonine + L-2,4-Diaminobutyrate + 2 N5-formyl-N5-hydroxy-L-ornithine <-> H2O + 11 PPi + 11 AMP + 22 H+ + ferribactin in the cytosol. rxn42091_c, no gene assigned.
Subsystem: pyoverdine I biosynthesis

- 2 Reduced-ferredoxins + 3 H+ + H2S + L-Aspartate4-semialdehyde <-> 2 Oxidized-ferredoxins + H2O + Homocysteine in the cytosol. rxn41427_c (EC 2.8.1.m), no gene assigned.
Subsystem: L-methionine biosynthesis IV (archaea)

- Pyruvate + L-Aspartate4-semialdehyde -> Dihydrodipicolinate + 2 H2O + H+ in the cytosol. L-Aspartate-4-Semialdehyde Hydro-Lyase (Adding Pyruvate And Cyclizing) (EC 4.2.1.52), no gene assigned.
Subsystem: L-lysine biosynthesis I

- 2 Fe2+ [extracellular] <-> 2 Fe2+ [cytosol]. RXN-9458.ce, no gene assigned.
Subsystem: iron reduction and absorption

- 3 H2O + H2S + 6 Oxidized-ferredoxins <-> 6 H+ + Sulfite + 6 Reduced-ferredoxins in the cytosol. SULFITE-REDUCTASE-FERREDOXIN-RXN (EC 1.8.7.1), no gene assigned.
Subsystem: assimilatory sulfate reduction II

- NAD + 2 H2 + 2 Oxidized-ferredoxins <-> NADH + 3 H+ + 2 Reduced-ferredoxins in the cytosol. bifurcating [FeFe] hydrogenase (EC 1.12.1.4), no gene assigned.
Subsystem: hydrogen production I